One subsystem of AGORA2 Staphylococcus epidermidis NIH04008, a genome-scale metabolic model of Staphylococcus epidermidis NIH04008, version 2.01: 4 reactions and 7 genes.

- Adenine + 5-Phospho-alpha-D-ribose 1-diphosphate → AMP + Diphosphate in the cytosol. Adenine Phosphoribosyltransferase (EC 2.4.2.7, 2.4.2.8), encoded by EQW00_RS06090 [WP_001832698.1] or HMPREF9972_RS09395. Rhea 16612; KEGG R00190; MetaNetX MNXR95482.
- Guanine + 5-Phospho-alpha-D-ribose 1-diphosphate → GMP + Diphosphate in the cytosol. Guanine Phosphoribosyltransferase (EC 2.4.2.22, 2.4.2.7, 2.4.2.8), encoded by hpt [WP_001832216.1] or HMPREF9972_RS12850. Rhea 25427; KEGG R01229; MetaNetX MNXR100409.
- Hypoxanthine + 5-Phospho-alpha-D-ribose 1-diphosphate → IMP + Diphosphate in the cytosol. Hypoxanthine Phosphoribosyltransferase (Hypoxanthine) (EC 2.4.2.8), encoded by HMPREF9972_RS12850 or hpt [WP_001832216.1]. Rhea 17976; KEGG R01132; MetaNetX MNXR100752.
- 5-Phospho-alpha-D-ribose 1-diphosphate + uracil → Diphosphate + UMP in the cytosol. uracil phosphoribosyltransferase (EC 2.4.2.9), encoded by HMPREF9972_RS06620 and (HMPREF9972_RS06620 or HMPREF9972_RS11380 or upp [WP_001829916.1]). KEGG R00966; MetaNetX MNXR105142.

Genes: EQW00_RS06090, HMPREF9972_RS09395, hpt, HMPREF9972_RS12850, HMPREF9972_RS06620, HMPREF9972_RS11380, upp

Subsystem: Nucleotide salvage pathway